Riboflavin metabolism in Bacteroidales bacterium
Subsystem of Bacteroidales_Bacterium_REF_RAST.mdl (vicru93/Community-scale-metabolic-modelling-in-AD), a genome-scale metabolic model of Bacteroidales bacterium. It holds 6 reactions and 7 genes.
The model file names no subsystems; reactions are grouped by the subsystem or pathway that their identifiers have in BiGG, VMH, KEGG or MetaCyc, so a group may be only a fragment of its pathway.

1. D-ribulose 5-phosphate formate-lyase (L-3,4-dihydroxybutan-2-one 4-phosphate-forming) (rxn05040_c0), EC 4.1.99.12
   D-Ribulose5-phosphate → Formate + H+ + 3-4-dihydroxy-2-butanone4-phosphate  (cytosol)
   Genes: Bacteroidales_Bacterium_REF_RAST.CDS.1092

2. 5-amino-6-(D-ribitylamino)uracil butanedionetransferase (rxn03080_c0), EC 2.5.1.78
   4--1-D-Ribitylamino-5-aminouracil + 3-4-dihydroxy-2-butanone4-phosphate → 2 H2O + Phosphate + H+ + 6-7-Dimethyl-8--1-D-ribityllumazine  (cytosol)
   Genes: Bacteroidales_Bacterium_REF_RAST.CDS.129_mRNA and Bacteroidales_Bacterium_REF_RAST.CDS.129

3. 6,7-Dimethyl-8-(1-D-ribityl)lumazine:6,7-dimethyl-8-(1-D-ribityl)lumazine 2,3-butanediyltransferase (rxn00048_c0), EC 2.5.1.9
   H+ + 2 6-7-Dimethyl-8--1-D-ribityllumazine → Riboflavin + 4--1-D-Ribitylamino-5-aminouracil  (cytosol)
   Genes: Bacteroidales_Bacterium_REF_RAST.CDS.864 and Bacteroidales_Bacterium_REF_RAST.CDS.864_mRNA

4. ATP:riboflavin 5'-phosphotransferase (rxn00392_c0), EC 2.7.1.26
   ATP + Riboflavin ⇌ ADP + FMN + H+  (cytosol)
   Genes: Bacteroidales_Bacterium_REF_RAST.CDS.686 and Bacteroidales_Bacterium_REF_RAST.CDS.1409

5. ATP:FMN adenylyltransferase (rxn00122_c0), EC 2.7.7.2
   ATP + FMN → PPi + FAD  (cytosol)
   Genes: Bacteroidales_Bacterium_REF_RAST.CDS.686 and Bacteroidales_Bacterium_REF_RAST.CDS.1409

6. GTP 7,8-8,9-dihydrolase (diphosphate-forming) (rxn00300_c0), EC 3.5.4.25
   3 H2O + GTP → PPi + Formate + 3 H+ + 2,5-Diamino-6-(5'-phosphoribosylamino)-4-pyrimidineone  (cytosol)
   Genes: Bacteroidales_Bacterium_REF_RAST.CDS.1092